Vitamin B6 metabolism in Porphyromonas gingivalis A7436
Subsystem of AGORA2 Porphyromonas gingivalis A7436, a genome-scale metabolic model of Porphyromonas gingivalis A7436, version 2.01. It holds 9 reactions and 6 genes.
Reactions are grouped by the subsystem they have in other AGORA2 strains.

1. Erythrose 4-phosphate dehydrogenase, EC 1.2.1.72
   D-Erythrose 4-phosphate + Water + Nicotinamide adenine dinucleotide ⇌ 4-Phospho-D-erythronate + 2 proton + Nicotinamide adenine dinucleotide - reduced  (cytoplasm)
   Genes: Porphyromonas_gingivalis_A7436__.RAST.CDS.2167
   MetaNetX MNXR1822

2. Erythronate 4-phosphate (4per) dehydrogenase, EC 1.1.1.290
   4-Phospho-D-erythronate + Nicotinamide adenine dinucleotide ⇌ proton + Nicotinamide adenine dinucleotide - reduced + 2-Oxo-3-hydroxy-4-phosphobutanoate  (cytoplasm)
   Genes: Porphyromonas_gingivalis_A7436__.RAST.CDS.844
   MetaNetX MNXR4160

3. O-Phospho-4-hydroxy-L-threonine:2-oxoglutarate aminotransferase, EC 2.6.1.52
   L-glutamate + 2-Oxo-3-hydroxy-4-phosphobutanoate ⇌ 2-Oxoglutarate + O-Phospho-4-hydroxy-L-threonine  (cytoplasm)
   Genes: Porphyromonas_gingivalis_A7436__.RAST.CDS.786
   MetaNetX MNXR32039

4. NAD-dependent threonine 4-phosphate dehydrogenase, EC 1.1.1.262
   Nicotinamide adenine dinucleotide + O-Phospho-4-hydroxy-L-threonine ⇌ 2-Amino-3-oxo-4-phosphonooxybutyrate + proton + Nicotinamide adenine dinucleotide - reduced  (cytoplasm)
   Genes: Porphyromonas_gingivalis_A7436__.RAST.CDS.2106
   MetaNetX MNXR85368

5. pyridoxine 5-phosphate synthase, EC 2.6.99.2
   3-Amino-2-oxopropyl phosphate + 1-deoxy-D-xylulose 5-phosphate → 2 Water + proton + Pyridoxine 5-phosphate + hydrogenphosphate  (cytoplasm)
   Genes: Porphyromonas_gingivalis_A7436__.RAST.CDS.1431
   MetaNetX MNXR8716

6. Pyridoxine 5-Phosphate Oxidase, EC 1.4.3.5
   O2 + Pyridoxine 5-phosphate → Hydrogen peroxide + Pyridoxal 5-phosphate  (cytoplasm)
   Genes: Porphyromonas_gingivalis_A7436__.RAST.CDS.305
   MetaNetX MNXR4138

7. pyridoxine 5-phosphate oxidase (anaerboic, EC 1.4.3.5
   Nicotinamide adenine dinucleotide + Pyridoxine 5-phosphate → proton + Nicotinamide adenine dinucleotide - reduced + Pyridoxal 5-phosphate  (cytoplasm)

8. Pyridoxine biosynthesis glutamine amidotransferase, EC 2.4.2.-
   Glyceraldehyde 3-phosphate + L-glutamine + D-ribulose 5-phosphate(2-) → L-glutamate + 3 Water + proton + hydrogenphosphate + Pyridoxal 5-phosphate  (cytoplasm)
   MetaNetX MNXR79873

9. Pyridoxamine 5-Phosphate Oxidase, EC 1.4.3.5
   Water + O2 + Pyridoxamine 5-phosphate → Hydrogen peroxide + Ammonium + Pyridoxal 5-phosphate  (cytoplasm)
   Genes: Porphyromonas_gingivalis_A7436__.RAST.CDS.305
   MetaNetX MNXR84084